A KEGG organism pathway
Organism: Synechococcus sp. NIES-970 (Prokaryotes > Bacteria > Cyanobacteriota > Picosynechococcus)
Derived from the reference map by orthology, which does not show that the pathway is active here.
Only part of this genome's gene assignments is listed here.

[Reaction sequence 1]
Step 1: L-Aspartate => 4-Phospho-L-aspartate. ATP + L-Aspartate <=> ADP + 4-Phospho-L-aspartate (R00480, EC 2.7.2.4). Catalysed by aspartate kinase: lysC (NIES970_13900).
Step 2: 4-Phospho-L-aspartate => L-Aspartate 4-semialdehyde. L-Aspartate 4-semialdehyde + Orthophosphate + NADP+ <=> 4-Phospho-L-aspartate + NADPH + H+ (R02291, EC 1.2.1.11). Catalysed by aspartate-semialdehyde dehydrogenase: asd (NIES970_13980).
Step 3: L-Aspartate 4-semialdehyde => (2S,4S)-4-Hydroxy-2,3,4,5-tetrahydrodipicolinate. L-Aspartate 4-semialdehyde + Pyruvate <=> (2S,4S)-4-Hydroxy-2,3,4,5-tetrahydrodipicolinate + H2O (R10147, EC 4.3.3.7). Catalysed by 4-hydroxy-tetrahydrodipicolinate synthase: dapA (NIES970_13970).
Step 4: (2S,4S)-4-Hydroxy-2,3,4,5-tetrahydrodipicolinate => 2,3,4,5-Tetrahydrodipicolinate. 2,3,4,5-Tetrahydrodipicolinate + NAD+ + H2O <=> (2S,4S)-4-Hydroxy-2,3,4,5-tetrahydrodipicolinate + NADH + H+ (R04198, EC 1.17.1.8). Catalysed by 4-hydroxy-tetrahydrodipicolinate reductase: dapB (NIES970_11850). Alternatively: 2,3,4,5-Tetrahydrodipicolinate + NADP+ + H2O <=> (2S,4S)-4-Hydroxy-2,3,4,5-tetrahydrodipicolinate + NADPH + H+ (R04199, EC 1.17.1.8). Catalysed by 4-hydroxy-tetrahydrodipicolinate reductase: dapB.
Step 5: 2,3,4,5-Tetrahydrodipicolinate <=> LL-2,6-Diaminoheptanedioate. LL-2,6-Diaminoheptanedioate + 2-Oxoglutarate <=> 2,3,4,5-Tetrahydrodipicolinate + L-Glutamate + H2O (R07613, EC 2.6.1.83). Catalysed by LL-diaminopimelate aminotransferase: NIES970_12940, NIES970_19360.
Step 6: LL-2,6-Diaminoheptanedioate <=> meso-2,6-Diaminoheptanedioate (R02735, EC 5.1.1.7). Catalysed by diaminopimelate epimerase: dapF (NIES970_16730).
Step 7: meso-2,6-Diaminoheptanedioate => L-Lysine. meso-2,6-Diaminoheptanedioate <=> L-Lysine + CO2 (R00451, EC 4.1.1.20). Catalysed by diaminopimelate decarboxylase: lysA (NIES970_00980).

[Further reactions]
- N-Succinyl-2-L-amino-6-oxoheptanedioate <=> N-Succinyl-LL-2,6-diaminoheptanedioate. N-Succinyl-LL-2,6-diaminoheptanedioate + 2-Oxoglutarate <=> N-Succinyl-2-L-amino-6-oxoheptanedioate + L-Glutamate (R04475, EC 2.6.1.17). Catalysed by acetylornithine/N-succinyldiaminopimelate aminotransferase: argD (NIES970_03840).
- meso-2,6-Diaminoheptanedioate => UDP-N-acetylmuramoyl-L-alanyl-gamma-D-glutamyl-meso-2,6-diaminopimelate. ATP + UDP-N-acetylmuramoyl-L-alanyl-D-glutamate + meso-2,6-Diaminoheptanedioate <=> ADP + Orthophosphate + UDP-N-acetylmuramoyl-L-alanyl-gamma-D-glutamyl-meso-2,6-diaminopimelate (R02788, EC 6.3.2.13). Catalysed by UDP-N-acetylmuramoyl-L-alanyl-D-glutamate--2,6-diaminopimelate ligase: murE (NIES970_02000).
- UDP-N-acetylmuramoyl-L-alanyl-gamma-D-glutamyl-meso-2,6-diaminopimelate => UDP-N-acetylmuramoyl-L-alanyl-D-glutamyl-6-carboxy-L-lysyl-D-alanyl-D-alanine. ATP + UDP-N-acetylmuramoyl-L-alanyl-gamma-D-glutamyl-meso-2,6-diaminopimelate + D-Alanyl-D-alanine <=> ADP + Orthophosphate + UDP-N-acetylmuramoyl-L-alanyl-D-glutamyl-6-carboxy-L-lysyl-D-alanyl-D-alanine (R04617, EC 6.3.2.10). Catalysed by UDP-N-acetylmuramoyl-tripeptide--D-alanyl-D-alanine ligase: murF (NIES970_24290).
- L-Homoserine <=> L-Aspartate 4-semialdehyde. L-Homoserine + NAD+ <=> L-Aspartate 4-semialdehyde + NADH + H+ (R01773, EC 1.1.1.3). Catalysed by homoserine dehydrogenase: hom (NIES970_16100).
- L-Homoserine <=> L-Aspartate 4-semialdehyde. L-Homoserine + NADP+ <=> L-Aspartate 4-semialdehyde + NADPH + H+ (R01775, EC 1.1.1.3). Catalysed by homoserine dehydrogenase: hom.

Name of this pathway: Lysine biosynthesis - Synechococcus sp. NIES-970
KEGG pathway synn00300
Class: Metabolism > Amino acid metabolism

[Modules complete in this genome]
- Lysine biosynthesis, DAP aminotransferase pathway, aspartate => lysine (M00527)
